# Pyruvate metabolism - Streptococcus dysgalactiae subsp. equisimilis ATCC 12394
KEGG pathway sdg00620
Organism: Streptococcus dysgalactiae subsp. equisimilis ATCC 12394 (Prokaryotes > Bacteria > Bacilli > Streptococcus)
Genes are placed on KEGG's reference pathway by orthology. The organism may not use every step.
Class: Metabolism > Carbohydrate metabolism

Pyruvate oxidation, pyruvate => acetyl-CoA (module M00307, complete in this genome)
1. Pyruvate + Thiamin diphosphate => 2-(alpha-Hydroxyethyl)thiamine diphosphate. Pyruvate + Thiamin diphosphate <=> 2-(alpha-Hydroxyethyl)thiamine diphosphate + CO2 (R00014, EC 1.2.4.1). Catalysed by pyruvate dehydrogenase E1 component subunit alpha: SDE12394_06540; pyruvate dehydrogenase E1 component subunit beta: SDE12394_06535.
2. 2-(alpha-Hydroxyethyl)thiamine diphosphate + Enzyme N6-(lipoyl)lysine <=> [Dihydrolipoyllysine-residue acetyltransferase] S-acetyldihydrolipoyllysine + Thiamin diphosphate (R03270, EC 1.2.4.1). Catalysed by pyruvate dehydrogenase E1 component subunit alpha: SDE12394_06540; pyruvate dehydrogenase E1 component subunit beta: SDE12394_06535.
3. [Dihydrolipoyllysine-residue acetyltransferase] S-acetyldihydrolipoyllysine <=> Acetyl-CoA + Enzyme N6-(dihydrolipoyl)lysine. Acetyl-CoA + Enzyme N6-(dihydrolipoyl)lysine <=> CoA + [Dihydrolipoyllysine-residue acetyltransferase] S-acetyldihydrolipoyllysine (R02569, EC 2.3.1.12). Catalysed by pyruvate dehydrogenase E2 component (dihydrolipoyllysine-residue acetyltransferase): SDE12394_06530.
  Alternative to steps 1-3: Pyruvate => Acetyl-CoA. Pyruvate + CoA + NAD+ <=> Acetyl-CoA + CO2 + NADH + H+ (R00209, EC 1.2.1.104). Catalysed by pyruvate dehydrogenase E1 component subunit alpha: SDE12394_06540; pyruvate dehydrogenase E1 component subunit beta: SDE12394_06535; dihydrolipoyl dehydrogenase: SDE12394_06520; pyruvate dehydrogenase E2 component (dihydrolipoyllysine-residue acetyltransferase): SDE12394_06530. Alternatively: 2 Reduced ferredoxin + Acetyl-CoA + CO2 + 2 H+ <=> 2 Oxidized ferredoxin + Pyruvate + CoA (R01196, EC 1.2.7.1). Catalysed by pyruvate-ferredoxin/flavodoxin oxidoreductase: SDE12394_09935. Alternatively: Pyruvate + CoA + Oxidized flavodoxin <=> Acetyl-CoA + CO2 + Reduced flavodoxin (R10866, EC 1.2.8.1). Catalysed by pyruvate-ferredoxin/flavodoxin oxidoreductase: SDE12394_09935.
4. Enzyme N6-(dihydrolipoyl)lysine <=> Enzyme N6-(lipoyl)lysine. Enzyme N6-(dihydrolipoyl)lysine + NAD+ <=> Enzyme N6-(lipoyl)lysine + NADH + H+ (R07618, EC 1.8.1.4). Catalysed by dihydrolipoyl dehydrogenase: SDE12394_06520.

Phosphate acetyltransferase-acetate kinase pathway, acetyl-CoA => acetate (module M00579, complete in this genome)
1. Acetyl-CoA <=> Acetyl phosphate. Acetyl-CoA + Orthophosphate <=> CoA + Acetyl phosphate (R00230, EC 2.3.1.8). Catalysed by phosphate acetyltransferase: eutD (SDE12394_05020).
2. Acetyl phosphate <=> Acetate. ATP + Acetate <=> ADP + Acetyl phosphate (R00315, EC 2.7.2.1). Catalysed by acetate kinase: SDE12394_00545.

C4-dicarboxylic acid cycle, NADP - malic enzyme type (module M00172, partly present)
1. Phosphoenolpyruvate => Oxaloacetate. Orthophosphate + Oxaloacetate <=> H2O + Phosphoenolpyruvate + CO2 (R00345, EC 4.1.1.31). Catalysed by phosphoenolpyruvate carboxylase: SDE12394_03325.
2. Oxaloacetate <=> (S)-Malate. Reaction R00343. No gene is listed for this step.
3. (S)-Malate <=> Pyruvate + CO2. Reaction R00216. No gene is listed for this step.
4. Pyruvate <=> Phosphoenolpyruvate. ATP + Pyruvate + Orthophosphate <=> AMP + Phosphoenolpyruvate + Diphosphate (R00206, EC 2.7.9.1). Catalysed by pyruvate, orthophosphate dikinase: SDE12394_09095.

Further reactions
  Phosphoenolpyruvate => Pyruvate. ATP + Pyruvate <=> ADP + Phosphoenolpyruvate (R00200, EC 2.7.1.40). Catalysed by pyruvate kinase: SDE12394_06080.
  Acetyl phosphate => Acetate. Acetyl phosphate + H2O <=> Acetate + Orthophosphate (R00317, EC 3.6.1.7). Catalysed by acylphosphatase: SDE12394_01950.
  Acetyl-CoA + Formate <=> Pyruvate. Acetyl-CoA + Formate <=> CoA + Pyruvate (R00212, EC 2.3.1.54). Catalysed by formate C-acetyltransferase: SDE12394_09405.
  Acetyl-CoA => Acetoacetyl-CoA. 2 Acetyl-CoA <=> CoA + Acetoacetyl-CoA (R00238, EC 2.3.1.9). Catalysed by acetyl-CoA C-acetyltransferase: SDE12394_08505.
  (S)-Malate <=> Pyruvate. (S)-Malate + NAD+ <=> Pyruvate + CO2 + NADH + H+ (R00214, EC 1.1.1.38). Catalysed by malate dehydrogenase (oxaloacetate-decarboxylating): SDE12394_04930.
  Acetyl-CoA => Malonyl-CoA. ATP + Acetyl-CoA + HCO3- <=> ADP + Orthophosphate + Malonyl-CoA (R00742, EC 6.4.1.2). Catalysed by acetyl-CoA carboxylase, biotin carboxylase subunit: SDE12394_08965; acetyl-CoA carboxylase carboxyl transferase subunit alpha: SDE12394_08955; acetyl-CoA carboxylase carboxyl transferase subunit beta: SDE12394_08960; acetyl-CoA carboxylase biotin carboxyl carrier protein: SDE12394_08975.
  (R)-Lactate <=> Pyruvate. (R)-Lactate + NAD+ <=> Pyruvate + NADH + H+ (R00704, EC 1.1.1.28). Catalysed by D-lactate dehydrogenase: SDE12394_05595.
  Phosphoenolpyruvate => Pyruvate. Nucleoside triphosphate + Pyruvate <=> NDP + Phosphoenolpyruvate (R02320, EC 2.7.1.40). Catalysed by pyruvate kinase: SDE12394_06080.
  Oxaloacetate => Pyruvate. Oxaloacetate + 2 Sodium cation <=> Pyruvate + CO2 + 2 Sodium cation (R12212, EC 7.2.4.2). Catalysed by oxaloacetate decarboxylase (Na+ extruding) subunit alpha: SDE12394_05575, SDE12394_05490; oxaloacetate decarboxylase (Na+ extruding) subunit gamma: SDE12394_05570; carboxybiotin decarboxylase: SDE12394_05560, SDE12394_05525.
  (S)-Lactate <=> Pyruvate. (S)-Lactate + NAD+ <=> Pyruvate + NADH + H+ (R00703, EC 1.1.1.27). Catalysed by L-lactate dehydrogenase: ldh (SDE12394_05135).
  Acetaldehyde <=> Acetyl-CoA. Acetaldehyde + CoA + NAD+ <=> Acetyl-CoA + NADH + H+ (R00228, EC 1.2.1.10). Catalysed by acetaldehyde dehydrogenase (acetylating): SDE12394_09955; acetaldehyde dehydrogenase / alcohol dehydrogenase: SDE12394_00225, SDE12394_10010.
  Ethanol <=> Acetaldehyde. Ethanol + NAD+ <=> Acetaldehyde + NADH + H+ (R00754, EC 1.1.1.1). Catalysed by acetaldehyde dehydrogenase / alcohol dehydrogenase: SDE12394_00225, SDE12394_10010; alcohol dehydrogenase, propanol-preferring: SDE12394_00230.
  (R)-S-Lactoylglutathione => (R)-Lactate. (R)-S-Lactoylglutathione + H2O <=> Glutathione + (R)-Lactate (R01736, EC 3.1.2.6). Catalysed by hydroxyacylglutathione hydrolase: SDE12394_03605.
  (R)-S-Lactoylglutathione <=> Methylglyoxal. (R)-S-Lactoylglutathione <=> Glutathione + Methylglyoxal (R02530, EC 4.4.1.5). Catalysed by lactoylglutathione lyase: SDE12394_02735, SDE12394_02225.

Compounds on the reference map, across all species
Pyruvate; Acetyl-CoA; Acetate; Oxaloacetate; Succinate; Formate; Thiamin diphosphate; Phosphoenolpyruvate; Malonyl-CoA; Acetaldehyde; Fumarate; (S)-Malate; (S)-Lactate; Acetyl phosphate; (R)-Lactate; Acetoacetyl-CoA; (S)-Lactaldehyde; Ethanol; Methylglyoxal; (R)-Lactaldehyde; (R)-2-Hydroxybutane-1,2,4-tricarboxylate; (R)-2-Ethylmalate; alpha-Isopropylmalate; Acetylenedicarboxylate; (R)-S-Lactoylglutathione; 2-Hydroxyethylenedicarboxylate; 2-(alpha-Hydroxyethyl)thiamine diphosphate; Acetyl adenylate; 2-Propylmalate; Enzyme N6-(lipoyl)lysine; Enzyme N6-(dihydrolipoyl)lysine; [Dihydrolipoyllysine-residue acetyltransferase] S-acetyldihydrolipoyllysine

Modules complete in this genome
  Phosphate acetyltransferase-acetate kinase pathway, acetyl-CoA => acetate (M00579)
  Pyruvate oxidation, pyruvate => acetyl-CoA (M00307)

Related pathways
  Glycolysis / Gluconeogenesis; Citrate cycle (TCA cycle); Fatty acid biosynthesis; Alanine, aspartate and glutamate metabolism; Glycine, serine and threonine metabolism; Valine, leucine and isoleucine biosynthesis; Lysine biosynthesis; Glyoxylate and dicarboxylate metabolism; Propanoate metabolism; Butanoate metabolism; Nicotinate and nicotinamide metabolism
